One subsystem of TRUNC_050 (petemeng/metagenomics-best-practices), a genome-scale metabolic model of an organism or community that the file does not name: 19 reactions and 8 genes.

1. L-Leucine:2-oxoglutarate aminotransferase, EC 2.6.1.42
   2-Oxoglutarate + L-Leucine <=> L-Glutamate + 4MOP  (cytosol)
   KEGG R01090; MetaNetX MNXR96229

2. L-Valine:2-oxoglutarate aminotransferase, EC 2.6.1.42
   2-Oxoglutarate + L-Valine <=> L-Glutamate + 3-Methyl-2-oxobutanoate  (cytosol)
   KEGG R01214; MetaNetX MNXR96230

3. L-Isoleucine:2-oxoglutarate aminotransferase, EC 2.6.1.42
   2-Oxoglutarate + L-Isoleucine <=> L-Glutamate + 3MOP  (cytosol)
   KEGG R02199; MetaNetX MNXR96228

4. 2,3-Dihydroxy-3-methylbutanoate hydro-lyase, EC 4.2.1.9
   2,3-Dihydroxy-isovalerate => H2O + 3-Methyl-2-oxobutanoate  (cytosol)
   Genes: TRUNC_050__k141_20443_144
   KEGG R01209; MetaNetX MNXR106867

5. (R)-2,3-Dihydroxy-3-methylbutanoate hydro-lyase, EC 4.2.1.9
   (2R)-2,3-dihydroxy-3-methylbutanoate => H2O + 3-Methyl-2-oxobutanoate  (cytosol)
   Genes: TRUNC_050__k141_20443_144

6. pyruvate:pyruvate acetaldehydetransferase (decarboxylating), EC 2.2.1.6
   2 Pyruvate + H+ => CO2 + ALCTT  (cytosol)
   Genes: TRUNC_050__k141_10972_20 and TRUNC_050__k141_10972_21
   KEGG R00006; MetaNetX MNXR106335

7. 2-Acetolactate pyruvate-lyase (carboxylating), EC 2.2.1.6
   ALCTT + TPP <=> Pyruvate + 2-Hydroxyethyl-ThPP  (cytosol)
   Genes: TRUNC_050__k141_10972_20 and TRUNC_050__k141_10972_21
   KEGG R03050; MetaNetX MNXR107912

8. pyruvate:thiamin diphosphate acetaldehydetransferase (decarboxylating), EC 2.2.1.6
   Pyruvate + H+ + TPP => CO2 + 2-Hydroxyethyl-ThPP  (cytosol)
   Genes: TRUNC_050__k141_10972_20 and TRUNC_050__k141_10972_21
   KEGG R00014; MetaNetX MNXR102428

9. (S)-2-Aceto-2-hydroxybutanoate pyruvate-lyase (carboxylating), EC 2.2.1.6
   2-Hydroxyethyl-ThPP + 2-Oxobutyrate <=> TPP + 2-Aceto-2-hydroxybutanoate  (cytosol)
   Genes: TRUNC_050__k141_10972_20 and TRUNC_050__k141_10972_21

10. (S)-2-Acetolactate pyruvate-lyase (carboxylating), EC 2.2.1.6
   TPP + (2S)-2-hydroxy-2-methyl-3-oxobutanoate <=> Pyruvate + 2-Hydroxyethyl-ThPP  (cytosol)
   Genes: TRUNC_050__k141_10972_20 and TRUNC_050__k141_10972_21

11. rxn05109, EC 2.3.3.21
   Pyruvate + H2O + Acetyl-CoA => H+ + CoA + D-Citramalate  (cytosol)
   Genes: TRUNC_050__k141_10972_25
   KEGG R07399; MetaNetX MNXR111048

12. (R)-2-Methylmalate hydro-lyase, EC 4.2.1.35
   D-Citramalate <=> H2O + Citraconate  (cytosol)
   Genes: TRUNC_050__k141_21507_23 and TRUNC_050__k141_21507_25
   KEGG R03896; MetaNetX MNXR108509

13. rxn02751
   H2O + Citraconate <=> D-erythro-3-Methylmalate  (cytosol)
   Genes: TRUNC_050__k141_21507_23 and TRUNC_050__k141_21507_25
   KEGG R03898; MetaNetX MNXR96730

14. (2R,3S)-3-methylmalate:NAD+ oxidoreductase, EC 1.1.1.85
   NAD + D-erythro-3-Methylmalate => CO2 + NADH + 2-Oxobutyrate  (cytosol)
   Genes: TRUNC_050__k141_21507_22
   KEGG R00994; MetaNetX MNXR106779

15. pyruvate:2-oxobutanoate acetaldehydetransferase (decarboxylating), EC 2.2.1.6
   Pyruvate + H+ + 2-Oxobutyrate => CO2 + 2-Aceto-2-hydroxybutanoate  (cytosol)
   Genes: TRUNC_050__k141_10972_20 and TRUNC_050__k141_10972_21

16. ketol-acid reductoisomerase (2-Acetolactate), EC 1.1.1.86
   H+ + NADPH + 2-Aceto-2-hydroxybutanoate <=> NADP + 2,3-Dihydroxy-3-methylvalerate  (cytosol)
   Genes: TRUNC_050__k141_10972_22

17. (R)-2,3-Dihydroxy-3-methylpentanoate hydro-lyase, EC 4.2.1.9
   2,3-Dihydroxy-3-methylvalerate => H2O + 3MOP  (cytosol)
   Genes: TRUNC_050__k141_20443_144

18. dihydroxy-acid dehydratase (2,3-dihydroxy-3-methylpentanoate), EC 4.2.1.9
   2,3-Dihydroxy-3-methylvalerate => H2O + (R)-2-Oxo-3-methylpentanoate  (cytosol)
   Genes: TRUNC_050__k141_20443_144

19. pyruvate:pyruvate acetaldehydetransferase (decarboxylating), EC 2.2.1.6
   2 Pyruvate + H+ => CO2 + (2S)-2-hydroxy-2-methyl-3-oxobutanoate  (cytosol)
   Genes: TRUNC_050__k141_10972_20 and TRUNC_050__k141_10972_21

Genes: TRUNC_050__k141_10972_20, TRUNC_050__k141_10972_21, TRUNC_050__k141_21507_22, TRUNC_050__k141_20443_144, TRUNC_050__k141_21507_23, TRUNC_050__k141_21507_25, TRUNC_050__k141_10972_25, TRUNC_050__k141_10972_22

Subsystem: L-isoleucine biosynthesis II